Pseudomonas_mandelii (AuReMe/HoloInteract): UDP-N-acetylmuramoyl-pentapeptide biosynthesis III (meso-diaminopimelate containing)
Organism: Pseudomonas mandelii
6 reactions and 7 genes.

1. D-alanine--D-alanine ligase (DALADALALIG-RXN)
   2 D-alanine + ATP -> H+ + D-alanyl-D-alanine + phosphate + ADP  (cytosol)
   Genes: (K3369_RS26085) or (K3369_RS26565)

2. UDP-N-acetylmuramoyl-L-alanyl-D-glutamyl-meso-2,6-diaminopimelate ligase (UDP-NACMURALGLDAPAALIG-RXN)
   UDP-N-acetyl-α-D-muramoyl-L-alanyl-γ-D-glutamyl-meso-2,6-diaminopimelate + D-alanyl-D-alanine + ATP -> H+ + UDP-N-acetyl-α-D-muramoyl-L-alanyl-γ-D-glutamyl-meso-2,6-diaminopimeloyl-D-alanyl-D-alanine + phosphate + ADP  (cytosol)
   Genes: K3369_RS26115

3. UDP-N-acetylmuramoyl-L-alanyl-D-glutamate--2, 6-diaminopimelate ligase (UDP-NACMURALGLDAPLIG-RXN)
   UDP-N-acetyl-α-D-muramoyl-L-alanyl-D-glutamate + meso-diaminopimelate + ATP -> H+ + UDP-N-acetyl-α-D-muramoyl-L-alanyl-γ-D-glutamyl-meso-2,6-diaminopimelate + phosphate + ADP  (cytosol)
   Genes: K3369_RS26120

4. UDP-N-acetylglucosamine 1-carboxyvinyltransferase (UDPNACETYLGLUCOSAMENOLPYRTRANS-RXN)
   UDP-N-acetyl-α-D-glucosamine + phosphoenolpyruvate -> UDP-N-acetyl-α-D-glucosamine-enolpyruvate + phosphate  (cytosol)
   Genes: K3369_RS05370

5. UDP-N-acetylmuramate dehydrogenase (UDPNACETYLMURAMATEDEHYDROG-RXN)
   H+ + NADPH + UDP-N-acetyl-α-D-glucosamine-enolpyruvate -> NADP+ + UDP-N-acetyl-α-D-muramate  (cytosol)
   Genes: K3369_RS08900

6. UDP-N-acetylmuramate--L-alanine ligase (UDP-NACMUR-ALA-LIG-RXN)
   L-alanine + UDP-N-acetyl-α-D-muramate + ATP -> H+ + UDP-N-acetyl-α-D-muramoyl-L-alanine + phosphate + ADP  (cytosol)
   Genes: K3369_RS26090